Cardiolipin Biosynthesis CL(16:0/22:5(7Z,10Z,13Z,16Z,19Z)/18:1(9Z)/16:0) (SMP0092884, PW093905)

Organism: Rattus norvegicus
Category: Metabolic

Summary
Cardiolipin (CL) is an important component of the inner mitochondrial membrane where it constitutes about 20% of the total lipid composition. It is essential for the optimal function of numerous enzymes that are involved in mitochondrial energy metabolism (Wikipedia). Cardiolipin biosynthesis occurs mainly in the mitochondria, but there also exists an alternative synthesis route for CDP-diacylglycerol that takes place in the endoplasmic reticulum. This second route may supplement this pathway. All membrane-localized enzymes are coloured dark green in the image. First, dihydroxyacetone phosphate (or glycerone phosphate) from glycolysis is used by the cytosolic enzyme glycerol-3-phosphate dehydrogenase [NAD(+)] to synthesize sn-glycerol 3-phosphate. Second, the mitochondrial outer membrane enzyme glycerol-3-phosphate acyltransferase esterifies an acyl-group to the sn-1 position of sn-glycerol 3-phosphate to form 1-acyl-sn-glycerol 3-phosphate (lysophosphatidic acid or LPA). Third, the enzyme 1-acyl-sn-glycerol-3-phosphate acyltransferase converts LPA into phosphatidic acid (PA or 1,2-diacyl-sn-glycerol 3-phosphate) by esterifying an acyl-group to the sn-2 position of the glycerol backbone. PA is then transferred to the inner mitochondrial membrane to continue cardiolipin synthesis. Fourth, magnesium-dependent phosphatidate cytidylyltransferase catalyzes the conversion of PA into CDP-diacylglycerol. Fifth, CDP-diacylglycerol--glycerol-3-phosphate 3-phosphatidyltransferase synthesizes phosphatidylglycerophosphate (PGP). Sixth, phosphatidylglycerophosphatase and protein-tyrosine phosphatase dephosphorylates PGP to form phosphatidylglycerol (PG). Last, cardiolipin synthase catalyzes the synthesis of cardiolipin by transferring a phosphatidyl group from a second CDP-diacylglycerol to PG. It requires a divalent metal cation cofactor.

Steps
1. NADH + Dihydroxyacetone phosphate + Hydrogen Ion => NAD + Glycerol 3-phosphate; enzyme: Glycerol-3-phosphate dehydrogenase [NAD(+)], cytoplasmic (Gpd1l)
2. Palmityl-CoA + Glycerol 3-phosphate => Coenzyme A + LPA(16:0/0:0); enzyme: Glycerol-3-phosphate acyltransferase 2, mitochondrial (Gpat2)
3. Clupanodonoyl-CoA + LPA(16:0/0:0) => Coenzyme A + PA(16:0/22:5(7Z,10Z,13Z,16Z,19Z)); enzyme: 1-acylglycerol-3-phosphate O-acyltransferase 1
4. Transport: PA(16:0/22:5(7Z,10Z,13Z,16Z,19Z)) [Mitochondrial Outer Membrane] => PA(16:0/22:5(7Z,10Z,13Z,16Z,19Z)) [Mitochondrial Inner Membrane]
5. PA(16:0/22:5(7Z,10Z,13Z,16Z,19Z)) + Cytidine triphosphate => CDP-DG(16:0/22:5(7Z,10Z,13Z,16Z,19Z)) + Pyrophosphate; enzyme: Phosphatidate cytidylyltransferase (Cds2); EC 2.7.7.41
6. CDP-DG(16:0/22:5(7Z,10Z,13Z,16Z,19Z)) + Glycerol 3-phosphate => Cytidine monophosphate + PGP(16:0/22:5(7Z,10Z,13Z,16Z,19Z)); enzyme: CDP-diacylglycerol--glycerol-3-phosphate 3-phosphatidyltransferase (Pgs1); EC 2.7.8.5
7. Water + PGP(16:0/22:5(7Z,10Z,13Z,16Z,19Z)) => PG(16:0/22:5(7Z,10Z,13Z,16Z,19Z)) + Phosphate; enzyme: Phosphatidylglycerophosphatase and protein-tyrosine phosphatase 1 (Ptpmt1)
8. CDP-DG(18:1(9Z)/16:0) + PG(16:0/22:5(7Z,10Z,13Z,16Z,19Z)) => Cytidine monophosphate + CL(16:0/22:5(7Z,10Z,13Z,16Z,19Z)/18:1(9Z)/16:0); enzyme: Cardiolipin synthase (CMP-forming) (Crls1)

Linked pathways
Glycolysis via Dihydroxyacetone phosphate

Proteins
Phosphatidate cytidylyltransferase (Cds2, G3V8W2); Phosphatidylglycerophosphatase and protein-tyrosine phosphatase 1 (Ptpmt1, G3V7B6); CDP-diacylglycerol--glycerol-3-phosphate 3-phosphatidyltransferase (Pgs1, D4A5W8); Cardiolipin synthase (CMP-forming) (Crls1, Q5U2V5); Glycerol-3-phosphate dehydrogenase [NAD(+)] (Gpd1l, D3ZAP9); Glycerol-3-phosphate acyltransferase 2, mitochondrial (Gpat2, D3ZI76); 1-acylglycerol-3-phosphate O-acyltransferase 1

Metabolites
CDP-DG(16:0/22:5(7Z,10Z,13Z,16Z,19Z)); CDP-DG(18:1(9Z)/16:0); CL(16:0/22:5(7Z,10Z,13Z,16Z,19Z)/18:1(9Z)/16:0); Clupanodonoyl-CoA; Coenzyme A; Cytidine monophosphate; Cytidine triphosphate; Dihydroxyacetone phosphate; Glycerol 3-phosphate; Hydrogen Ion; LPA(16:0/0:0); NAD; NADH; PA(16:0/22:5(7Z,10Z,13Z,16Z,19Z)); PG(16:0/22:5(7Z,10Z,13Z,16Z,19Z)); PGP(16:0/22:5(7Z,10Z,13Z,16Z,19Z)); Palmityl-CoA; Phosphate; Pyrophosphate; Water